KBase model GCF_000024265.1: Arginine and proline metabolism
Organism: Eggerthella lenta DSM 2243
18 reactions and 21 genes.
The model file names no subsystems; reactions are grouped by the subsystem or pathway that their identifiers have in BiGG, VMH, KEGG or MetaCyc, so a group may be only a fragment of its pathway.

- H2O + L-Arginine → NH3 + Citrulline in the cytosol. L-Arginine iminohydrolase (EC 3.5.3.6), encoded by ELEN_RS09760 and ELEN_RS00810.
- 2-Oxoglutarate + N-Acetylornithine ⇌ L-Glutamate + 2-Acetamido-5-oxopentanoate in the cytosol. N2-Acetyl-L-ornithine:2-oxoglutarate aminotransferase (EC 2.6.1.11), encoded by ELEN_RS11750.
- ATP + L-Glutamate ⇌ ADP + L-Glutamyl 5-phosphate in the cytosol. ATP:L-glutamate 5-phosphotransferase (EC 2.7.2.11), encoded by ELEN_RS10070.
- NADPH + H+ + L-Glutamyl 5-phosphate → NADP + Phosphate + L-Glutamate5-semialdehyde in the cytosol. L-glutamate-5-semialdehyde:NADP+ 5-oxidoreductase (phosphorylating) (EC 1.2.1.41), encoded by ELEN_RS10065.
- L-Glutamate5-semialdehyde → H2O + H+ + 1-Pyrroline-5-carboxylate in the cytosol. L-glutamate 5-semialdehyde dehydratase (spontaneous), no gene assigned.
- NADP + L-Proline ⇌ NADPH + 2 H+ + 1-Pyrroline-5-carboxylate in the cytosol. L-Proline:NADP+ 5-oxidoreductase (EC 1.5.1.2), encoded by ELEN_RS11475.
- NAD + L-Proline ⇌ NADH + 2 H+ + 1-Pyrroline-5-carboxylate in the cytosol. L-Proline:NAD+ 5-oxidoreductase (EC 1.5.1.2), encoded by ELEN_RS11475.
- Acetyl-CoA + L-Glutamate → CoA + H+ + N-Acetyl-L-glutamate in the cytosol. Acetyl-CoA:L-glutamate N-acetyltransferase (EC 2.3.1.1), encoded by ELEN_RS11760 and ELEN_RS00185.
- L-Glutamate + N-Acetylornithine ⇌ Ornithine + N-Acetyl-L-glutamate in the cytosol. N2-Acetyl-L-ornithine:L-glutamate N-acetyltransferase (EC 2.3.1.35), encoded by ELEN_RS11760 and ELEN_RS00185.
- Ornithine + Carbamoylphosphate → Phosphate + H+ + Citrulline in the cytosol. Carbamoyl-phosphate:L-ornithine carbamoyltransferase (EC 2.1.3.3), encoded by ELEN_RS09755 and ELEN_RS02090 and ELEN_RS13565.
- Ornithine + H+ → CO2 + Putrescine in the cytosol. L-ornithine carboxy-lyase (putrescine-forming) (EC 4.1.1.17), no gene assigned.
- ATP + N-Acetyl-L-glutamate ⇌ ADP + n-acetylglutamyl-phosphate in the cytosol. ATP:N-acetyl-L-glutamate 5-phosphotransferase (EC 2.7.2.8), encoded by ELEN_RS11755.
- NADPH + H+ + n-acetylglutamyl-phosphate → NADP + Phosphate + 2-Acetamido-5-oxopentanoate in the cytosol. N-acetyl-L-glutamate-5-semialdehyde:NADP+ 5-oxidoreductase (phosphrylating) (EC 1.2.1.38), encoded by ELEN_RS11765.
- H2O + 4-Guanidinobutanamide → NH3 + 4-Guanidinobutanoate in the cytosol. 4-Guanidinobutanamide amidohydrolase (EC 3.5.1.4), encoded by ELEN_RS15345.
- H2O + NADP + 4-Aminobutanal → NADPH + 2 H+ + GABA in the cytosol. 4-Aminobutyraldehyde:NAD+ oxidoreductase (EC 1.2.1.3), encoded by ELEN_RS12430.
- H2O + NAD + 4-Aminobutanal → NADH + 2 H+ + GABA in the cytosol. 4-aminobutanal:NAD+ 1-oxidoreductase (EC 1.2.1.-, 1.2.1.19, 1.2.1.3), encoded by ELEN_RS12430.
- H2O + 3 H+ + Allophanate → 2 CO2 + 2 NH3 in the cytosol. Urea-1-carboxylate amidohydrolase (EC 3.5.1.54), encoded by ELEN_RS00930 and ELEN_RS00935.
- H2O + Agmatine → NH3 + N-Carbamoylputrescine in the cytosol. Agmatine iminohydrolase (EC 3.5.3.12), encoded by ELEN_RS03400 and ELEN_RS03370 and ELEN_RS02085 and ELEN_RS11015.

Genes: ELEN_RS10070, ELEN_RS11760, ELEN_RS00185, ELEN_RS09760, ELEN_RS00810, ELEN_RS11750, ELEN_RS15345, ELEN_RS11755, ELEN_RS11475, ELEN_RS12430, ELEN_RS10065, ELEN_RS11765, ELEN_RS00930, ELEN_RS00935, ELEN_RS03400, ELEN_RS03370, ELEN_RS02085, ELEN_RS11015, ELEN_RS09755, ELEN_RS02090, ELEN_RS13565